Cardiolipin Biosynthesis CL(i-16:0/a-17:0/a-17:0/a-17:0) (PW436173)

Organism: Mus musculus
Category: Metabolic
Propagated by homology from PW375059

Reactions among these elements:
1. Dihydroxyacetone phosphate + NADH => Glycerol 3-phosphate + NAD; catalysed by Glycerol-3-phosphate dehydrogenase [NAD(+)], cytoplasmic (Gpd1)

Proteins:
Glycerol-3-phosphate dehydrogenase [NAD(+)], cytoplasmic (Gpd1, P13707); Glycerol-3-phosphate dehydrogenase [NAD(+)], cytoplasmic (Gpd1, Q5DTS5); 1-Acyl-sn-glycerol-3-phosphate acyltransferase epsilon (Agpat5, Q9D1E8); 1-acyl-sn-glycerol-3-phosphate acyltransferase epsilon (Agpat5, Q8CGN6); Phosphatidate cytidylyltransferase 2 (Cds2, Q99L43); Phosphatidate cytidylyltransferase 2 (Cds2, Q6NSU1); CDP-diacylglycerol--glycerol-3-phosphate 3-phosphatidyltransferase, mitochondrial (Pgs1, Q8BHF7); CDP-diacylglycerol--glycerol-3-phosphate 3-phosphatidyltransferase, mitochondrial (Pgs1, Q8R4R7); Phosphatidylglycerophosphatase and protein-tyrosine phosphatase 1 (Ptpmt1, Q66GT5); Phosphatidylglycerophosphatase and protein-tyrosine phosphatase 1 (Ptpmt1, Q9D622); Glycerol-3-phosphate acyltransferase; Cardiolipin synthase

Genes in the diagram:
Gpam, Crls1

Metabolites:
Anteisoheptadecanoyl-CoA; CDP-DG(a-17:0/a-17:0); CDP-DG(i-16:0/a-17:0); Coenzyme A; Cytidine monophosphate; Cytidine triphosphate; Dihydroxyacetone phosphate; Glycerol 3-phosphate; Hydrogen Ion; Isohexadecanoyl-CoA; NAD; NADH; PG(16:0/16:0); Phosphate; Pyrophosphate; Water

Summary:
Cardiolipin (CL) is an important component of the inner mitochondrial membrane where it constitutes about 20% of the total lipid composition. It is essential for the optimal function of numerous enzymes that are involved in mitochondrial energy metabolism (Wikipedia). Cardiolipin biosynthesis occurs mainly in the mitochondria, but there also exists an alternative synthesis route for CDP-diacylglycerol that takes place in the endoplasmic reticulum. This second route may supplement this pathway. All membrane-localized enzymes are coloured dark green in the image. First, dihydroxyacetone phosphate (or glycerone phosphate) from glycolysis is used by the cytosolic enzyme glycerol-3-phosphate dehydrogenase [NAD(+)] to synthesize sn-glycerol 3-phosphate. Second, the mitochondrial outer membrane enzyme glycerol-3-phosphate acyltransferase esterifies an acyl-group to the sn-1 position of sn-glycerol 3-phosphate to form 1-acyl-sn-glycerol 3-phosphate (lysophosphatidic acid or LPA). Third, the enzyme 1-acyl-sn-glycerol-3-phosphate acyltransferase converts LPA into phosphatidic acid (PA or 1,2-diacyl-sn-glycerol 3-phosphate) by esterifying an acyl-group to the sn-2 position of the glycerol backbone. PA is then transferred to the inner mitochondrial membrane to continue cardiolipin synthesis. Fourth, magnesium-dependent phosphatidate cytidylyltransferase catalyzes the conversion of PA into CDP-diacylglycerol. Fifth, CDP-diacylglycerol--glycerol-3-phosphate 3-phosphatidyltransferase synthesizes phosphatidylglycerophosphate (PGP). Sixth, phosphatidylglycerophosphatase and protein-tyrosine phosphatase dephosphorylates PGP to form phosphatidylglycerol (PG). Last, cardiolipin synthase catalyzes the synthesis of cardiolipin by transferring a phosphatidyl group from a second CDP-diacylglycerol to PG. It requires a divalent metal cation cofactor.